AGORA2 Coprococcus sp HPP0048: Vitamin B6 metabolism
Organism: Coprococcus sp HPP0048
5 reactions and 2 genes.

reaction | equation | compartment | EC | gene rule | PMID
Erythrose 4-phosphate dehydrogenase | D-Erythrose 4-phosphate + H2O + NAD+ <=> 4-Phospho-D-erythronate + 2 H+ + NADH | cytosol | 1.2.1.72 | HMPREF1216_RS04815 | -
Pyridoxine biosynthesis glutamine amidotransferase | Glyceraldehyde 3-phosphate + L-glutamine + D-ribulose 5-phosphate(2-) => L-glutamate + 3 H2O + H+ + phosphate + Pyridoxal 5-phosphate | cytosol | 2.4.2.- | - | -
Pyridoxamine Kinase | ATP + Pyridoxamine => ADP + H+ + Pyridoxamine 5-phosphate | cytosol | 2.7.1.35 | HMPREF1216_RS03930 | -
Pyridoxal Kinase | ATP + Pyridoxal => ADP + H+ + Pyridoxal 5-phosphate | cytosol | 2.7.1.35 | HMPREF1216_RS03930 | -
Pyridoxine Kinase | ATP + Pyridoxine => ADP + H+ + Pyridoxine 5-phosphate | cytosol | 2.7.1.35 | HMPREF1216_RS03930 | -

Genes: HMPREF1216_RS04815, HMPREF1216_RS03930